One subsystem of AGORA2 Blautia nov ERR1022302, a genome-scale metabolic model of Blautia nov ERR1022302, version 2.01: 10 reactions and 11 genes.

1. 3,4-Dihydroxy-2-butanone-4-phosphate synthase, EC 4.1.99.12
   D-ribulose 5-phosphate(2-) => 3,4-dihydroxy-2-butanone 4-phosphate + Formate + proton  (cytosol)
   Genes: ERR1022302.contigs.RAST.CDS.3055 and ERR1022302.contigs.RAST.CDS.3055

2. riboflavin synthase, EC 2.5.1.9
   4-(1-D-Ribitylamino)-5-aminouracil + 3,4-dihydroxy-2-butanone 4-phosphate => 6,7-Dimethyl-8-(1-D-ribityl)lumazine + 2 Water + hydrogenphosphate  (cytosol)
   Genes: ERR1022302.contigs.RAST.CDS.3056

3. riboflavin synthase, EC 2.5.1.9
   2 6,7-Dimethyl-8-(1-D-ribityl)lumazine => 4-(1-D-Ribitylamino)-5-aminouracil + Riboflavin  (cytosol)
   Genes: ERR1022302.contigs.RAST.CDS.3054

4. Riboflavin Kinase, EC 2.7.1.26
   ATP + Riboflavin => ADP + FMN + proton  (cytosol)
   Genes: ERR1022302.contigs.RAST.CDS.1957 and ERR1022302.contigs.RAST.CDS.1957

5. FMN Adenylyltransferase, EC 2.7.7.2
   ATP + FMN + proton => Flavin adenine dinucleotide oxidized + Diphosphate  (cytosol)
   Genes: ERR1022302.contigs.RAST.CDS.1957 and ERR1022302.contigs.RAST.CDS.1957

6. GTP cyclohydrolase II, EC 3.5.4.25
   GTP + 3 Water => 2,5-Diamino-6-hydroxy-4-(5-phosphoribosylamino)-pyrimidine + Formate + 2 proton + Diphosphate  (cytosol)
   Genes: ERR1022302.contigs.RAST.CDS.3055

7. diaminohydroxyphosphoribosylaminopyrimidine deaminase, EC 3.5.4.26
   2,5-Diamino-6-hydroxy-4-(5-phosphoribosylamino)-pyrimidine + Water + proton => 5-Amino-6-(5-phosphoribosylamino)uracil + Ammonium  (cytosol)
   Genes: ERR1022302.contigs.RAST.CDS.3053 and ERR1022302.contigs.RAST.CDS.3053

8. 5-amino-6-(5-phosphoribosylamino)uracil reductase, EC 1.1.1.193
   5-Amino-6-(5-phosphoribosylamino)uracil + proton + Nicotinamide adenine dinucleotide phosphate - reduced => 5-Amino-6-(5-phosphoribitylamino)uracil + Nicotinamide adenine dinucleotide phosphate  (cytosol)
   Genes: ERR1022302.contigs.RAST.CDS.3053

9. GTP diphosphokinase, EC 2.7.6.5
   ATP + GTP => AMP + Guanosine 3-diphosphate 5-triphosphate + proton  (cytosol)
   Genes: (ERR1022302.contigs.RAST.CDS.2082 or ERR1022302.contigs.RAST.CDS.1429) or (ERR1022302.contigs.RAST.CDS.603 or ERR1022302.contigs.RAST.CDS.831 or ERR1022302.contigs.RAST.CDS.250)

10. 5-Nucleotidase (dTMP), EC 3.1.3.35, 3.1.3.5, 3.1.3.89
   Water + NMN => hydrogenphosphate + N-Ribosylnicotinamide  (cytosol)
   Genes: ERR1022302.contigs.RAST.CDS.2070

Genes: ERR1022302.contigs.RAST.CDS.3053, ERR1022302.contigs.RAST.CDS.3055, ERR1022302.contigs.RAST.CDS.1957, ERR1022302.contigs.RAST.CDS.2082, ERR1022302.contigs.RAST.CDS.1429, ERR1022302.contigs.RAST.CDS.603, ERR1022302.contigs.RAST.CDS.831, ERR1022302.contigs.RAST.CDS.250, ERR1022302.contigs.RAST.CDS.2070, ERR1022302.contigs.RAST.CDS.3056, ERR1022302.contigs.RAST.CDS.3054

Subsystem: Vitamin B2 metabolism